Pathway: Vitamin B6 metabolism - Myxococcus sp. SDU36
KEGG pathway myk00750
Organism: Myxococcus sp. SDU36 (Prokaryotes > Bacteria > Myxococcota > Myxococcus)
Genes are placed on KEGG's reference pathway by orthology. The organism may not use every step.
Only part of this genome's gene assignments is listed here.
Class: Metabolism > Metabolism of cofactors and vitamins

[Pyridoxal phosphate biosynthesis, erythrose-4P => pyridoxal-P (module M00124, partly present)]
1. D-Erythrose 4-phosphate <=> 4-Phospho-D-erythronate. Reaction R01825.
2. 4-Phospho-D-erythronate <=> 2-Oxo-3-hydroxy-4-phosphobutanoate. Reaction R04210.
3. 2-Oxo-3-hydroxy-4-phosphobutanoate <=> O-Phospho-4-hydroxy-L-threonine. O-Phospho-4-hydroxy-L-threonine + 2-Oxoglutarate <=> 2-Oxo-3-hydroxy-4-phosphobutanoate + L-Glutamate (R05085, EC 2.6.1.52). Catalysed by phosphoserine aminotransferase: serC (KGD87_14295).
4. O-Phospho-4-hydroxy-L-threonine => 2-Amino-3-oxo-4-phosphonooxybutyrate. O-Phospho-4-hydroxy-L-threonine + NAD+ <=> 2-Amino-3-oxo-4-phosphonooxybutyrate + NADH + H+ (R05681, EC 1.1.1.262). Catalysed by 4-hydroxythreonine-4-phosphate dehydrogenase: pdxA (KGD87_28990).
5. 2-Amino-3-oxo-4-phosphonooxybutyrate => 3-Amino-2-oxopropyl phosphate. 2-Amino-3-oxo-4-phosphonooxybutyrate <=> 3-Amino-2-oxopropyl phosphate + CO2 (R07406, EC 1.1.1.262). Catalysed by 4-hydroxythreonine-4-phosphate dehydrogenase: pdxA.
6. 3-Amino-2-oxopropyl phosphate => Pyridoxine phosphate. Reaction R05838.
7. Pyridoxine phosphate => Pyridoxal phosphate. Pyridoxine phosphate + Oxygen <=> Hydrogen peroxide + Pyridoxal phosphate (R00278, EC 1.4.3.5). Catalysed by pyridoxamine 5'-phosphate oxidase: pdxH (KGD87_33060).

[Further reactions]
* Pyridoxine <=> Pyridoxal. Pyridoxine + Oxygen <=> Pyridoxal + Hydrogen peroxide (R01711, EC 1.4.3.5). Catalysed by pyridoxamine 5'-phosphate oxidase: pdxH.
* Pyridoxamine phosphate => Pyridoxal phosphate. Pyridoxamine phosphate + H2O + Oxygen <=> Pyridoxal phosphate + Ammonia + Hydrogen peroxide (R00277, EC 1.4.3.5). Catalysed by pyridoxamine 5'-phosphate oxidase: pdxH.
* Pyridoxamine <=> Pyridoxal. Pyridoxamine + H2O + Oxygen <=> Pyridoxal + Ammonia + Hydrogen peroxide (R01710, EC 1.4.3.5). Catalysed by pyridoxamine 5'-phosphate oxidase: pdxH.
